Pathway: Biosynthesis of cofactors - Salmonella enterica subsp. enterica serovar Typhimurium 798 (part 2 of 2)
KEGG pathway sef01240
Organism: Salmonella enterica subsp. enterica serovar Typhimurium 798 (Prokaryotes > Bacteria > Enterobacteria > Salmonella)
The steps and any description are KEGG's general ones. This genome's genes are matched to them by orthology.

Pyridoxal phosphate biosynthesis, erythrose-4P => pyridoxal-P (module M00124, complete in this genome):
2. 4-Phospho-D-erythronate <=> 2-Oxo-3-hydroxy-4-phosphobutanoate. 4-Phospho-D-erythronate + NAD+ <=> 2-Oxo-3-hydroxy-4-phosphobutanoate + NADH + H+ (R04210, EC 1.1.1.290). Catalysed by erythronate-4-phosphate dehydrogenase: pdxB (UMN798_2558).
3. 2-Oxo-3-hydroxy-4-phosphobutanoate <=> O-Phospho-4-hydroxy-L-threonine. O-Phospho-4-hydroxy-L-threonine + 2-Oxoglutarate <=> 2-Oxo-3-hydroxy-4-phosphobutanoate + L-Glutamate (R05085, EC 2.6.1.52). Catalysed by phosphoserine aminotransferase: serC (UMN798_1015).
4. O-Phospho-4-hydroxy-L-threonine => 2-Amino-3-oxo-4-phosphonooxybutyrate. O-Phospho-4-hydroxy-L-threonine + NAD+ <=> 2-Amino-3-oxo-4-phosphonooxybutyrate + NADH + H+ (R05681, EC 1.1.1.262). Catalysed by 4-hydroxythreonine-4-phosphate dehydrogenase: pdxA (UMN798_0101).
5. 2-Amino-3-oxo-4-phosphonooxybutyrate => 3-Amino-2-oxopropyl phosphate. 2-Amino-3-oxo-4-phosphonooxybutyrate <=> 3-Amino-2-oxopropyl phosphate + CO2 (R07406, EC 1.1.1.262). Catalysed by 4-hydroxythreonine-4-phosphate dehydrogenase: pdxA.
6. 3-Amino-2-oxopropyl phosphate => Pyridoxine phosphate. 3-Amino-2-oxopropyl phosphate + 1-Deoxy-D-xylulose 5-phosphate <=> Pyridoxine phosphate + Orthophosphate + 2 H2O (R05838, EC 2.6.99.2). Catalysed by pyridoxine 5-phosphate synthase: pdxJ (UMN798_2783).
7. Pyridoxine phosphate => Pyridoxal phosphate. Pyridoxine phosphate + Oxygen <=> Hydrogen peroxide + Pyridoxal phosphate (R00278, EC 1.4.3.5). Catalysed by pyridoxamine 5'-phosphate oxidase: pdxH (UMN798_1505).

De novo pyrimidine biosynthesis, glutamine (+ PRPP) => UMP (module M00051, complete in this genome):
1. L-Glutamine => Carbamoyl phosphate. 2 ATP + L-Glutamine + HCO3- + H2O <=> 2 ADP + Orthophosphate + L-Glutamate + Carbamoyl phosphate (R00575, EC 6.3.5.5). Catalysed by carbamoyl-phosphate synthase large subunit: carB (UMN798_0075); carbamoyl-phosphate synthase small subunit: carA (UMN798_0074).
2. Carbamoyl phosphate => N-Carbamoyl-L-aspartate. Carbamoyl phosphate + L-Aspartate <=> Orthophosphate + N-Carbamoyl-L-aspartate (R01397, EC 2.1.3.2). Catalysed by aspartate carbamoyltransferase catalytic subunit: pyrB (UMN798_4830); aspartate carbamoyltransferase regulatory subunit: pyrI (UMN798_4829).
3. N-Carbamoyl-L-aspartate => (S)-Dihydroorotate. (S)-Dihydroorotate + H2O <=> N-Carbamoyl-L-aspartate (R01993, EC 3.5.2.3). Catalysed by dihydroorotase: pyrC (UMN798_1210), UMN798_4812.
4. (S)-Dihydroorotate => Orotate. (S)-Dihydroorotate + Quinone <=> Orotate + Hydroquinone (R01868, EC 1.3.5.2). Catalysed by dihydroorotate dehydrogenase: pyrD (UMN798_1098).
5. Orotate + 5-Phospho-alpha-D-ribose 1-diphosphate => Orotidine 5'-phosphate. Orotidine 5'-phosphate + Diphosphate <=> Orotate + 5-Phospho-alpha-D-ribose 1-diphosphate (R01870, EC 2.4.2.10). Catalysed by orotate phosphoribosyltransferase: pyrE (UMN798_4054).
6. Orotidine 5'-phosphate => UMP. Orotidine 5'-phosphate <=> UMP + CO2 (R00965, EC 4.1.1.23). Catalysed by orotidine-5'-phosphate decarboxylase: pyrF (UMN798_1796).

Pyrimidine ribonucleotide biosynthesis, UMP => UDP/UTP,CDP/CTP (module M00052, complete in this genome):
1. UMP <=> UDP. ATP + UMP <=> ADP + UDP (R00158, EC 2.7.4.22). Catalysed by uridylate kinase: pyrH (UMN798_0239).
2. UDP <=> UTP. ATP + UDP <=> ADP + UTP (R00156, EC 2.7.4.6). Catalysed by nucleoside-diphosphate kinase: ndk (UMN798_2726).
3. UTP => CTP. ATP + UTP + Ammonia <=> ADP + Orthophosphate + CTP (R00571, EC 6.3.4.2). Catalysed by CTP synthase: pyrG (UMN798_3210). Alternatively: ATP + UTP + L-Glutamine + H2O <=> ADP + Orthophosphate + CTP + L-Glutamate (R00573, EC 6.3.4.2). Catalysed by CTP synthase: pyrG.
4. CTP <=> CDP. ATP + CDP <=> ADP + CTP (R00570, EC 2.7.4.6). Catalysed by nucleoside-diphosphate kinase: ndk.

NAD biosynthesis, aspartate => quinolinate => NAD (module M00115, complete in this genome):
1. L-Aspartate => Iminoaspartate. L-Aspartate + Oxygen <=> Iminoaspartate + Hydrogen peroxide (R00481, EC 1.4.3.16). Catalysed by L-aspartate oxidase: nadB (UMN798_2847).
2. Iminoaspartate => Quinolinate. Quinolinate + 2 H2O + Orthophosphate <=> Iminoaspartate + Glycerone phosphate (R04292, EC 2.5.1.72). Catalysed by quinolinate synthase: nadA (UMN798_0820).
3. Quinolinate => Nicotinate D-ribonucleotide. Nicotinate D-ribonucleotide + Diphosphate + CO2 <=> Quinolinate + 5-Phospho-alpha-D-ribose 1-diphosphate (R03348, EC 2.4.2.19). Catalysed by nicotinate-nucleotide pyrophosphorylase (carboxylating): nadC (UMN798_0161).
4. Nicotinate D-ribonucleotide => Deamino-NAD+. ATP + Nicotinate D-ribonucleotide <=> Diphosphate + Deamino-NAD+ (R03005, EC 2.7.7.18). Catalysed by nicotinate-nucleotide adenylyltransferase: UMN798_0698.
5. Deamino-NAD+ => NAD+. ATP + Deamino-NAD+ + Ammonia <=> AMP + Diphosphate + NAD+ (R00189, EC 6.3.1.5). Catalysed by NAD+ synthase: nadE (UMN798_1366).

Pantothenate biosynthesis, valine/L-aspartate => pantothenate (module M00119, complete in this genome):
1. L-Valine <=> 3-Methyl-2-oxobutanoic acid. L-Valine + 2-Oxoglutarate <=> 3-Methyl-2-oxobutanoic acid + L-Glutamate (R01214, EC 2.6.1.42). Catalysed by branched-chain amino acid aminotransferase: ilvE (UMN798_4240).
2. 3-Methyl-2-oxobutanoic acid => 2-Dehydropantoate. 5,10-Methylenetetrahydrofolate + 3-Methyl-2-oxobutanoic acid + H2O <=> Tetrahydrofolate + 2-Dehydropantoate (R01226, EC 2.1.2.11). Catalysed by 3-methyl-2-oxobutanoate hydroxymethyltransferase: panB (UMN798_0202).
3. 2-Dehydropantoate => (R)-Pantoate. (R)-Pantoate + NADP+ <=> 2-Dehydropantoate + NADPH + H+ (R02472, EC 1.1.1.169). Catalysed by 2-dehydropantoate 2-reductase: apbA (UMN798_0477), UMN798_2778.
4. New starting compound: L-Aspartate => beta-Alanine. L-Aspartate <=> beta-Alanine + CO2 (R00489, EC 4.1.1.11). Catalysed by aspartate 1-decarboxylase: panD (UMN798_0200).
5. (R)-Pantoate + beta-Alanine => Pantothenate. ATP + (R)-Pantoate + beta-Alanine <=> AMP + Diphosphate + Pantothenate (R02473, EC 6.3.2.1). Catalysed by pantoate--beta-alanine ligase: panC (UMN798_0201).

Coenzyme A biosynthesis, pantothenate => CoA (module M00120, complete in this genome):
1. Pantothenate => D-4'-Phosphopantothenate. ATP + Pantothenate <=> ADP + D-4'-Phosphopantothenate (R03018, EC 2.7.1.33). Catalysed by type I pantothenate kinase: coaA (UMN798_4485).
2. D-4'-Phosphopantothenate => (R)-4'-Phosphopantothenoyl-L-cysteine. CTP + D-4'-Phosphopantothenate + L-Cysteine <=> CMP + Diphosphate + (R)-4'-Phosphopantothenoyl-L-cysteine (R04231, EC 6.3.2.5). Catalysed by phosphopantothenoylcysteine decarboxylase / phosphopantothenate---cysteine ligase: dfp (UMN798_4051).
3. (R)-4'-Phosphopantothenoyl-L-cysteine => Pantetheine 4'-phosphate. (R)-4'-Phosphopantothenoyl-L-cysteine <=> Pantetheine 4'-phosphate + CO2 (R03269, EC 4.1.1.36). Catalysed by phosphopantothenoylcysteine decarboxylase / phosphopantothenate---cysteine ligase: dfp.
4. Pantetheine 4'-phosphate => Dephospho-CoA. ATP + Pantetheine 4'-phosphate <=> Diphosphate + Dephospho-CoA (R03035, EC 2.7.7.3). Catalysed by pantetheine-phosphate adenylyltransferase: coaD (UMN798_4046).
5. Dephospho-CoA => CoA. ATP + Dephospho-CoA <=> ADP + CoA (R00130, EC 2.7.1.24). Catalysed by dephospho-CoA kinase: coaE (UMN798_0155).

Biotin biosynthesis, pimeloyl-ACP/CoA => biotin (module M00123, complete in this genome):
1. Pimeloyl-[acyl-carrier protein] => 8-Amino-7-oxononanoate. Pimeloyl-[acyl-carrier protein] + L-Alanine <=> 8-Amino-7-oxononanoate + Acyl-carrier protein + CO2 (R10124, EC 2.3.1.47). Catalysed by 8-amino-7-oxononanoate synthase: bioF (UMN798_0863).
2. New starting compound: Pimeloyl-CoA => 8-Amino-7-oxononanoate. Pimeloyl-CoA + L-Alanine <=> 8-Amino-7-oxononanoate + CoA + CO2 (R03210, EC 2.3.1.47). Catalysed by 8-amino-7-oxononanoate synthase: bioF.
3. 8-Amino-7-oxononanoate => 7,8-Diaminononanoate. S-Adenosyl-L-methionine + 8-Amino-7-oxononanoate <=> S-Adenosyl-4-methylthio-2-oxobutanoate + 7,8-Diaminononanoate (R03231, EC 2.6.1.62). Catalysed by adenosylmethionine---8-amino-7-oxononanoate aminotransferase: bioA (UMN798_0861).
4. 7,8-Diaminononanoate => Dethiobiotin. ATP + 7,8-Diaminononanoate + CO2 <=> ADP + Orthophosphate + Dethiobiotin (R03182, EC 6.3.3.3). Catalysed by dethiobiotin synthetase: bioD (UMN798_0865), bioD (UMN798_1552).
5. Dethiobiotin => Biotin. Dethiobiotin + Sulfur donor + 2 S-Adenosyl-L-methionine + 2 e- + 2 H+ <=> Biotin + 2 L-Methionine + 2 5'-Deoxyadenosine (R01078, EC 2.8.1.6). Catalysed by biotin synthase: bioB (UMN798_0862).

Molybdenum cofactor biosynthesis, GTP => molybdenum cofactor (module M00880, complete in this genome):
1. GTP => (8S)-3',8-Cyclo-7,8-dihydroguanosine 5'-triphosphate. GTP + S-Adenosyl-L-methionine + Reduced acceptor <=> (8S)-3',8-Cyclo-7,8-dihydroguanosine 5'-triphosphate + 5'-Deoxyadenosine + L-Methionine + Acceptor (R09394, EC 4.1.99.22). Catalysed by GTP 3',8-cyclase: moaA (UMN798_0871).
2. (8S)-3',8-Cyclo-7,8-dihydroguanosine 5'-triphosphate => Precursor Z. (8S)-3',8-Cyclo-7,8-dihydroguanosine 5'-triphosphate + H2O <=> Precursor Z + Diphosphate (R11372, EC 4.6.1.17). Catalysed by cyclic pyranopterin monophosphate synthase: moaC (UMN798_0873).
3. Precursor Z => Molybdopterin. Precursor Z + 2 Thiocarboxy-[sulfur-carrier protein] <=> Molybdopterin + 2 Sulfur-carrier protein (R09395, EC 2.8.1.12). Catalysed by molybdopterin synthase catalytic subunit: moaE (UMN798_0875).
4. Molybdopterin => Adenylated molybdopterin. ATP + Molybdopterin <=> Diphosphate + Adenylated molybdopterin (R09726, EC 2.7.7.75). Catalysed by molybdopterin adenylyltransferase: moaB (UMN798_0872); molybdopterin adenylyltransferase: mog (UMN798_0007).
5. Adenylated molybdopterin => Molybdoenzyme molybdenum cofactor. Adenylated molybdopterin + Molybdate <=> Molybdoenzyme molybdenum cofactor + AMP + H2O (R09735, EC 2.10.1.1). Catalysed by molybdopterin molybdotransferase: moeA (UMN798_0919).

Adenine ribonucleotide biosynthesis, IMP => ADP,ATP (module M00049, complete in this genome):
1. IMP => N6-(1,2-Dicarboxyethyl)-AMP. GTP + IMP + L-Aspartate <=> GDP + Orthophosphate + N6-(1,2-Dicarboxyethyl)-AMP (R01135, EC 6.3.4.4). Catalysed by adenylosuccinate synthase: purA (UMN798_4729).
2. N6-(1,2-Dicarboxyethyl)-AMP => AMP. N6-(1,2-Dicarboxyethyl)-AMP <=> Fumarate + AMP (R01083, EC 4.3.2.2). Catalysed by adenylosuccinate lyase: purB (UMN798_1280).
3. AMP => ADP. ATP + AMP <=> 2 ADP (R00127, EC 2.7.4.3). Catalysed by adenylate kinase: adk (UMN798_0532).
4. ADP => ATP. ATP + NDP <=> ADP + Nucleoside triphosphate (R00331, EC 2.7.4.6). Catalysed by nucleoside-diphosphate kinase: ndk.

Lipoic acid biosynthesis, plants and bacteria, octanoyl-ACP => dihydrolipoyl-E2/H (module M00881, complete in this genome):
1. Octanoyl-[acp] => [Lipoyl-carrier protein E2]-N6-octanoyl-L-lysine. Octanoyl-[acp] + Lipoyl-carrier protein E2 <=> [Lipoyl-carrier protein E2]-N6-octanoyl-L-lysine + Acyl-carrier protein (R12427, EC 2.3.1.181). Catalysed by lipoyl(octanoyl) transferase: lipB (UMN798_0687).
2. [Lipoyl-carrier protein E2]-N6-octanoyl-L-lysine => Enzyme N6-(dihydrolipoyl)lysine. [Lipoyl-carrier protein E2]-N6-octanoyl-L-lysine + [Fe-S] cluster scaffold protein carrying a [4Fe-4S]2+ cluster + 2 S-Adenosyl-L-methionine + 2 Reduced [2Fe-2S] ferredoxin + 8 H+ <=> Enzyme N6-(dihydrolipoyl)lysine + [Fe-S] cluster scaffold protein + 2 Hydrogen sulfide + 4 Fe2+ + 2 L-Methionine + 2 5'-Deoxyadenosine + 2 Oxidized [2Fe-2S] ferredoxin (R12423, EC 2.8.1.8). Catalysed by lipoyl synthase: lipA (UMN798_0684).
3. From the substrate of step 1: Octanoyl-[acp] => [Glycine cleavage system H]-N6-octanoyl-L-lysine. Octanoyl-[acp] + Glycine cleavage system H <=> [Glycine cleavage system H]-N6-octanoyl-L-lysine + Acyl-carrier protein (R12428, EC 2.3.1.181). Catalysed by lipoyl(octanoyl) transferase: lipB.
4. [Glycine cleavage system H]-N6-octanoyl-L-lysine => Dihydrolipoylprotein. [Glycine cleavage system H]-N6-octanoyl-L-lysine + [Fe-S] cluster scaffold protein carrying a [4Fe-4S]2+ cluster + 2 S-Adenosyl-L-methionine + 2 Reduced [2Fe-2S] ferredoxin + 8 H+ <=> Dihydrolipoylprotein + [Fe-S] cluster scaffold protein + 2 Hydrogen sulfide + 4 Fe2+ + 2 L-Methionine + 2 5'-Deoxyadenosine + 2 Oxidized [2Fe-2S] ferredoxin (R12424, EC 2.8.1.8). Catalysed by lipoyl synthase: lipA.

Glutathione biosynthesis, glutamate => glutathione (module M00118, complete in this genome):
1. L-Glutamate => gamma-L-Glutamyl-L-cysteine. ATP + L-Glutamate + L-Cysteine <=> ADP + Orthophosphate + gamma-L-Glutamyl-L-cysteine (R00894, EC 6.3.2.2). Catalysed by glutamate---cysteine ligase: gshA (UMN798_3062).
2. gamma-L-Glutamyl-L-cysteine => Glutathione. ATP + gamma-L-Glutamyl-L-cysteine + Glycine <=> ADP + Orthophosphate + Glutathione (R00497, EC 6.3.2.3). Catalysed by glutathione synthase: gshB (UMN798_3364).

Cobalamin biosynthesis, anaerobic, uroporphyrinogen III => sirohydrochlorin => cobyrinate a,c-diamide (module M00924, partly present):
1. Uroporphyrinogen III => Precorrin 2. Reaction R03194 (cysG, hemX), as in step 6 of module M00846.
2. Precorrin 2 => Sirohydrochlorin. Reaction R03947 (cysG), as in step 7 of module M00846.
3. Sirohydrochlorin => Cobalt-sirohydrochlorin. Sirohydrochlorin + Cobalt ion <=> Cobalt-sirohydrochlorin + 2 H+ (R05807, EC 4.99.1.3). Catalysed by sirohydrochlorin cobaltochelatase: cbiK (UMN798_2190).
4. Cobalt-sirohydrochlorin => Cobalt-factor III. Cobalt-sirohydrochlorin + S-Adenosyl-L-methionine <=> Cobalt-factor III + S-Adenosyl-L-homocysteine (R05808, EC 2.1.1.151). Catalysed by precorrin-2/cobalt-factor-2 C20-methyltransferase: cbiL (UMN798_2189).
5. Cobalt-factor III => Cobalt-precorrin 4. S-Adenosyl-L-methionine + Cobalt-factor III + Reduced acceptor <=> S-Adenosyl-L-homocysteine + Cobalt-precorrin 4 + Acceptor (R11580, EC 2.1.1.272). Catalysed by precorrin-3B C17-methyltransferase / cobalt-factor III methyltransferase: cbiH (UMN798_2192).
6. Cobalt-precorrin 4 => Cobalt-precorrin 5A. Cobalt-precorrin 4 + S-Adenosyl-L-methionine <=> Cobalt-precorrin 5A + S-Adenosyl-L-homocysteine (R05810, EC 2.1.1.271). Catalysed by precorrin-4/cobalt-precorrin-4 C11-methyltransferase: cbiF (UMN798_2194).
7. Cobalt-precorrin 5A => Cobalt-precorrin 5B. Cobalt-precorrin 5A + H2O <=> Cobalt-precorrin 5B + Acetaldehyde (R07772, EC 3.7.1.12). Catalysed by cobalt-precorrin 5A hydrolase: cbiG (UMN798_2193).
8. Cobalt-precorrin 5B => Cobalt-precorrin 6. Cobalt-precorrin 5B + S-Adenosyl-L-methionine <=> Cobalt-precorrin 6 + S-Adenosyl-L-homocysteine (R07773, EC 2.1.1.195). Catalysed by cobalt-precorrin-5B (C1)-methyltransferase: cbiD (UMN798_2197).
9. Cobalt-precorrin 6 => Cobalt-dihydro-precorrin 6. Cobalt-precorrin 6 + NADH + H+ <=> Cobalt-dihydro-precorrin 6 + NAD+ (R05812, EC 1.3.1.106). Catalysed by precorrin-6A/cobalt-precorrin-6A reductase: cbiJ (UMN798_2191).
10. Cobalt-dihydro-precorrin 6 => Cobalt-precorrin 7. Cobalt-dihydro-precorrin 6 + S-Adenosyl-L-methionine <=> Cobalt-precorrin 7 + S-Adenosyl-L-homocysteine + CO2 (R07774, EC 2.1.1.196). Catalysed by cobalt-precorrin-6B (C15)-methyltransferase: cbiT (UMN798_2195).
11. Cobalt-precorrin 7 => Cobalt-precorrin 8. Cobalt-precorrin 7 + S-Adenosyl-L-methionine <=> Cobalt-precorrin 8 + S-Adenosyl-L-homocysteine (R07775, EC 2.1.1.289). Catalysed by cobalt-precorrin-7 (C5)-methyltransferase: cbiE (UMN798_2196).
12. Cobalt-precorrin 8 <=> Cobyrinate (R05814, EC 5.4.99.60). Catalysed by precorrin-8X/cobalt-precorrin-8 methylmutase: cbiC (UMN798_2198).
13. Cobyrinate => Cob(II)yrinate a,c diamide. Cobyrinate + 2 L-Glutamine + 2 ATP + 2 H2O <=> Cob(II)yrinate a,c diamide + 2 L-Glutamate + 2 ADP + 2 Orthophosphate (R05815, EC 6.3.5.11). Catalysed by cobyrinic acid a,c-diamide synthase: cbiA (UMN798_2200).

Cobalamin biosynthesis, aerobic, uroporphyrinogen III => precorrin 2 => cobyrinate a,c-diamide (module M00925, partly present):
1. Uroporphyrinogen III => Precorrin 2. Reaction R03194 (cysG, hemX), as in step 6 of module M00846.
2. Precorrin 2 => Precorrin 3A. S-Adenosyl-L-methionine + Precorrin 2 <=> S-Adenosyl-L-homocysteine + Precorrin 3A + H+ (R03948, EC 2.1.1.130). Catalysed by precorrin-2/cobalt-factor-2 C20-methyltransferase: cbiL.
3. Precorrin 3A => Precorrin 3B. Reaction R05217. No gene is listed for this step.
4. Precorrin 3B => Precorrin 4. S-Adenosyl-L-methionine + Precorrin 3B <=> S-Adenosyl-L-homocysteine + Precorrin 4 (R05180, EC 2.1.1.131). Catalysed by precorrin-3B C17-methyltransferase / cobalt-factor III methyltransferase: cbiH.
5. Precorrin 4 => Precorrin 5. S-Adenosyl-L-methionine + Precorrin 4 <=> S-Adenosyl-L-homocysteine + Precorrin 5 (R05181, EC 2.1.1.133). Catalysed by precorrin-4/cobalt-precorrin-4 C11-methyltransferase: cbiF.
6. Precorrin 5 => Precorrin 6X. Reaction R05219. No gene is listed for this step.
7. Precorrin 6X => Precorrin 6Y. Precorrin 6Y + NADP+ <=> Precorrin 6X + NADPH + H+ (R05150, EC 1.3.1.54). Catalysed by precorrin-6A/cobalt-precorrin-6A reductase: cbiJ.
8. Precorrin 6Y => Precorrin 8X. Reaction R05149. No gene is listed for this step.
9. Precorrin 8X <=> Hydrogenobyrinate (R05177, EC 5.4.99.61). Catalysed by precorrin-8X/cobalt-precorrin-8 methylmutase: cbiC.
10. Hydrogenobyrinate => Hydrogenobyrinate a,c diamide. Hydrogenobyrinate + 2 L-Glutamine + 2 ATP + 2 H2O <=> Hydrogenobyrinate a,c diamide + 2 Orthophosphate + 2 L-Glutamate + 2 ADP (R05224, EC 6.3.5.9). Catalysed by cobyrinic acid a,c-diamide synthase: cbiA.
11. Hydrogenobyrinate a,c diamide => Cob(II)yrinate a,c diamide. Reaction R05227. No gene is listed for this step.

C1-unit interconversion, prokaryotes (module M00140, partly present):
1. Tetrahydrofolate => 5,10-Methylenetetrahydrofolate. 5,10-Methylenetetrahydrofolate + Glycine + H2O <=> Tetrahydrofolate + L-Serine (R00945, EC 2.1.2.1). Catalysed by glycine hydroxymethyltransferase: glyA (UMN798_2759).
2. 5,10-Methylenetetrahydrofolate <=> 5,10-Methenyltetrahydrofolate. 5,10-Methylenetetrahydrofolate + NADP+ <=> 5,10-Methenyltetrahydrofolate + NADPH (R01220, EC 1.5.1.5). Catalysed by methylenetetrahydrofolate dehydrogenase (NADP+) / methenyltetrahydrofolate cyclohydrolase: folD (UMN798_0588).
3. 5,10-Methenyltetrahydrofolate <=> 10-Formyltetrahydrofolate. 5,10-Methenyltetrahydrofolate + H2O <=> 10-Formyltetrahydrofolate + H+ (R01655, EC 3.5.4.9). Catalysed by methylenetetrahydrofolate dehydrogenase (NADP+) / methenyltetrahydrofolate cyclohydrolase: folD.
4. 10-Formyltetrahydrofolate => Tetrahydrofolate. Reaction R00943. No gene is listed for this step.

Further reactions:
Coproporphyrin III => Fe-coproporphyrin III. Fe-coproporphyrin III + 2 H+ <=> Coproporphyrin III + Fe2+ (R11329, EC 4.99.1.9). Catalysed by protoporphyrin/coproporphyrin ferrochelatase: hemH.
D-Fructose 6-phosphate => D-Mannose 6-phosphate. D-Mannose 6-phosphate <=> D-Fructose 6-phosphate (R00772, EC 5.3.1.8). Catalysed by mannose-6-phosphate isomerase: manA (UMN798_1525).
D-Glucose 1-phosphate => UDP-glucose. UTP + D-Glucose 1-phosphate <=> Diphosphate + UDP-glucose (R00289, EC 2.7.7.9). Catalysed by UTP--glucose-1-phosphate uridylyltransferase: galU (UMN798_1844), galF (UMN798_2265).
UDP-glucose => UDP-glucuronate. UDP-glucose + H2O + 2 NAD+ <=> UDP-glucuronate + 2 NADH + 2 H+ (R00286, EC 1.1.1.22). Catalysed by UDPglucose 6-dehydrogenase: udg (UMN798_2247).
8-Amino-7-(carboxyamino)nonanoate => Dethiobiotin. 8-Amino-7-(carboxyamino)nonanoate + ATP <=> Dethiobiotin + ADP + Orthophosphate (R12934, EC 6.3.3.3). Catalysed by dethiobiotin synthetase: bioD.
Chorismate => 4-Amino-4-deoxychorismate. Chorismate + L-Glutamine <=> 4-Amino-4-deoxychorismate + L-Glutamate (R01716, EC 2.6.1.85). Catalysed by para-aminobenzoate synthetase component II: pabA (UMN798_3768); para-aminobenzoate synthetase component I: pabB (UMN798_1920).
4-Amino-4-deoxychorismate => 4-Aminobenzoate. 4-Amino-4-deoxychorismate <=> 4-Aminobenzoate + Pyruvate (R05553, EC 4.1.3.38). Catalysed by 4-amino-4-deoxychorismate lyase: pabC (UMN798_1245).
Phylloquinone => Phylloquinol. Phylloquinone + NADH + H+ <=> Phylloquinol + NAD+ (R03816, EC 1.6.5.2). Catalysed by NAD(P)H dehydrogenase (quinone): wrbA (UMN798_1161); NAD(P)H dehydrogenase (quinone): UMN798_4765.
Heme => Heme O. Heme + H2O + trans,trans-Farnesyl diphosphate <=> Heme O + Diphosphate (R07411, EC 2.5.1.141). Catalysed by heme o synthase: cyoE (UMN798_0482).
GTP => 7,8-Dihydroneopterin 3'-triphosphate. GTP + H2O <=> 7,8-Dihydroneopterin 3'-triphosphate + Formate (R00424, EC 3.5.4.16). Catalysed by GTP cyclohydrolase IA: folE.
7,8-Dihydroneopterin 3'-triphosphate => 6-Pyruvoyltetrahydropterin. 7,8-Dihydroneopterin 3'-triphosphate <=> 6-Pyruvoyltetrahydropterin + Triphosphate (R04286, EC 4.2.3.12). Catalysed by 6-pyruvoyltetrahydropterin/6-carboxytetrahydropterin synthase: UMN798_3203.
4-Methyl-5-(2-phosphooxyethyl)thiazole + 4-Amino-5-hydroxymethyl-2-methylpyrimidine diphosphate => Thiamin monophosphate. 4-Amino-5-hydroxymethyl-2-methylpyrimidine diphosphate + 4-Methyl-5-(2-phosphooxyethyl)thiazole <=> Diphosphate + Thiamin monophosphate (R03223, EC 2.5.1.3). Catalysed by thiamine-phosphate pyrophosphorylase: thiE.
Menaquinone => Menaquinol. Menaquinone + H+ + NADH <=> Menaquinol + NAD+ (R02964, EC 1.6.5.2). Catalysed by NAD(P)H dehydrogenase (quinone): wrbA; NAD(P)H dehydrogenase (quinone): UMN798_4765.
NAD+ => NADP+. ATP + NAD+ <=> ADP + NADP+ (R00104, EC 2.7.1.23). Catalysed by NAD+ kinase: UMN798_2902.
Dihydrofolate <=> Folate. Dihydrofolate + NAD+ <=> Folate + NADH + H+ (R02235, EC 1.5.1.3). Catalysed by dihydrofolate reductase: folA.
Folate => Tetrahydrofolate. Tetrahydrofolate + 2 NAD+ <=> Folate + 2 NADH + 2 H+ (R00937, EC 1.5.1.3). Catalysed by dihydrofolate reductase: folA.
Tetrahydrofolate <=> THF-L-glutamate. ATP + Tetrahydrofolate + L-Glutamate <=> ADP + Orthophosphate + THF-L-glutamate (R00942, EC 6.3.2.17). Catalysed by dihydrofolate synthase / folylpolyglutamate synthase: folC.
Folate => Tetrahydrofolate. Tetrahydrofolate + 2 NADP+ <=> Folate + 2 NADPH + 2 H+ (R00940, EC 1.5.1.3). Catalysed by dihydrofolate reductase: folA.
Dihydrofolate <=> Folate. Dihydrofolate + NADP+ <=> Folate + NADPH + H+ (R02236, EC 1.5.1.3). Catalysed by dihydrofolate reductase: folA.
4-Amino-5-hydroxymethyl-2-methylpyrimidine => 4-Amino-2-methyl-5-(phosphooxymethyl)pyrimidine. ATP + 4-Amino-5-hydroxymethyl-2-methylpyrimidine <=> ADP + 4-Amino-2-methyl-5-(phosphooxymethyl)pyrimidine (R03471, EC 2.7.1.49). Catalysed by hydroxymethylpyrimidine/phosphomethylpyrimidine kinase: thiD.
5-(2-Hydroxyethyl)-4-methylthiazole => 4-Methyl-5-(2-phosphooxyethyl)thiazole. ATP + 5-(2-Hydroxyethyl)-4-methylthiazole <=> ADP + 4-Methyl-5-(2-phosphooxyethyl)thiazole (R04448, EC 2.7.1.50). Catalysed by hydroxyethylthiazole kinase: thiM (UMN798_2318).
Enzyme N6-(dihydrolipoyl)lysine <=> Enzyme N6-(lipoyl)lysine. Enzyme N6-(dihydrolipoyl)lysine + NAD+ <=> Enzyme N6-(lipoyl)lysine + NADH + H+ (R07618, EC 1.8.1.4). Catalysed by dihydrolipoyl dehydrogenase: lpdA (UMN798_0171).
Pyridoxal <=> Pyridoxal phosphate. ATP + Pyridoxal <=> ADP + Pyridoxal phosphate (R00174, EC 2.7.1.35). Catalysed by pyridoxine kinase: pdxY (UMN798_1509), pdxK (UMN798_2630).
L-Methionine => S-Adenosyl-L-methionine. Orthophosphate + Diphosphate + S-Adenosyl-L-methionine <=> ATP + L-Methionine + H2O (R00177, EC 2.5.1.6). Catalysed by S-adenosylmethionine synthetase: metK (UMN798_3359).
Nicotinamide => Nicotinate. Nicotinamide + H2O <=> Nicotinate + Ammonia (R01268, EC 3.5.1.19). Catalysed by nicotinamidase/pyrazinamidase: nam (UMN798_1348).
Nicotinate => Nicotinate D-ribonucleotide. Nicotinate D-ribonucleotide + Diphosphate + ADP + Orthophosphate <=> Nicotinate + 5-Phospho-alpha-D-ribose 1-diphosphate + ATP + H2O + H+ (R01724, EC 6.3.4.21). Catalysed by nicotinate phosphoribosyltransferase: pncB (UMN798_1047).
Cob(I)alamin => Cobamide coenzyme. ATP + Cob(I)alamin <=> Triphosphate + Cobamide coenzyme (R01492, EC 2.5.1.154, 2.5.1.17). Catalysed by ethanolamine utilization cobalamin adenosyltransferase: UMN798_2662; cob(I)alamin adenosyltransferase: btuR.
Pyridoxine <=> Pyridoxine phosphate. ATP + Pyridoxine <=> ADP + Pyridoxine phosphate (R01909, EC 2.7.1.35). Catalysed by pyridoxine kinase: pdxY, pdxK.
L-Cysteine => [Enzyme]-S-sulfanylcysteine. [Enzyme]-cysteine + L-Cysteine <=> [Enzyme]-S-sulfanylcysteine + L-Alanine (R07460, EC 2.8.1.7). Catalysed by cysteine desulfurase: iscS (UMN798_2746).
Octanoic acid => [Lipoyl-carrier protein E2]-N6-octanoyl-L-lysine. ATP + Octanoic acid + Lipoyl-carrier protein E2 <=> [Lipoyl-carrier protein E2]-N6-octanoyl-L-lysine + AMP + Diphosphate (R12429, EC 6.3.1.20). Catalysed by lipoate---protein ligase: lplA (UMN798_4950).
7,8-Dihydrobiopterin => Tetrahydrobiopterin. Tetrahydrobiopterin + NADP+ <=> 7,8-Dihydrobiopterin + NADPH + H+ (R11765, EC 1.5.1.3). Catalysed by dihydrofolate reductase: folA.
THF-polyglutamate <=> THF-polyglutamate. ATP + THF-polyglutamate(n) + L-Glutamate <=> ADP + Orthophosphate + THF-polyglutamate(n+1) (R04241, EC 6.3.2.17). Catalysed by dihydrofolate synthase / folylpolyglutamate synthase: folC.

Other genes on the map:
UMN798_3562: hypothetical protein [K24843]

Modules complete in this genome:
Riboflavin biosynthesis, plants and bacteria, GTP => riboflavin/FMN/FAD (M00125)
Tetrahydrofolate biosynthesis, GTP => THF (M00126)
Thiamine biosynthesis, prokaryotes, AIR (+ DXP/tyrosine) => TMP/TPP (M00127)
Adenine ribonucleotide biosynthesis, IMP => ADP,ATP (M00049)
De novo pyrimidine biosynthesis, glutamine (+ PRPP) => UMP (M00051)
Pyrimidine ribonucleotide biosynthesis, UMP => UDP/UTP,CDP/CTP (M00052)
NAD biosynthesis, aspartate => quinolinate => NAD (M00115)
Menaquinone biosynthesis, chorismate (+ polyprenyl-PP) => menaquinol (M00116)
Ubiquinone biosynthesis, prokaryotes, chorismate (+ polyprenyl-PP) => ubiquinol (M00117)
Glutathione biosynthesis, glutamate => glutathione (M00118)
Pantothenate biosynthesis, valine/L-aspartate => pantothenate (M00119)
Coenzyme A biosynthesis, pantothenate => CoA (M00120)
Heme biosynthesis, plants and bacteria, glutamate => heme (M00121)
Cobalamin biosynthesis, cobyrinate a,c-diamide => cobalamin (M00122)
Biotin biosynthesis, pimeloyl-ACP/CoA => biotin (M00123)
Pyridoxal phosphate biosynthesis, erythrose-4P => pyridoxal-P (M00124)
Pimeloyl-ACP biosynthesis, BioC-BioH pathway, malonyl-ACP => pimeloyl-ACP (M00572)
Siroheme biosynthesis, glutamyl-tRNA => siroheme (M00846)
Lipoic acid biosynthesis, plants and bacteria, octanoyl-ACP => dihydrolipoyl-E2/H (M00881)
Molybdenum cofactor biosynthesis, GTP => molybdenum cofactor (M00880)
Ubiquinone biosynthesis, O2-independent, prokaryotes, chorismate (+ polyprenyl-PP) => ubiquinol (M00989)
